A KEGG organism pathway
Organism: Klebsiella aerogenes KCTC 2190 (Prokaryotes > Bacteria > Enterobacteria > Klebsiella) (part 4 of 11)
Genes are placed on KEGG's reference pathway by orthology. The organism may not use every step.

[Reaction sequence 27]
7. 7-Carboxy-7-carbaguanine <=> 7-Cyano-7-carbaguanine. 2 ATP + Ammonia + 7-Carboxy-7-carbaguanine <=> 2 AMP + 2 Diphosphate + 7-Cyano-7-carbaguanine (R09978, EC 6.3.4.20). Catalysed by 7-cyano-7-deazaguanine synthase: EAE_12805.
8. 7-Cyano-7-carbaguanine <=> 7-Aminomethyl-7-carbaguanine. 7-Aminomethyl-7-carbaguanine + 2 NADP+ <=> 7-Cyano-7-carbaguanine + 2 NADPH + 2 H+ (R07605, EC 1.7.1.13). Catalysed by 7-cyano-7-deazaguanine reductase: queF (EAE_02025).

[Reaction sequence 28]
1. Phosphoenolpyruvate + D-Erythrose 4-phosphate <=> 2-Dehydro-3-deoxy-D-arabino-heptonate 7-phosphate. Phosphoenolpyruvate + D-Erythrose 4-phosphate + H2O <=> 2-Dehydro-3-deoxy-D-arabino-heptonate 7-phosphate + Orthophosphate (R01826, EC 2.5.1.54). Catalysed by 3-deoxy-7-phosphoheptulonate synthase: EAE_01065, EAE_14275, EAE_17065.
2. 2-Dehydro-3-deoxy-D-arabino-heptonate 7-phosphate <=> 3-Dehydroquinate. 2-Dehydro-3-deoxy-D-arabino-heptonate 7-phosphate <=> 3-Dehydroquinate + Orthophosphate (R03083, EC 4.2.3.4). Catalysed by 3-dehydroquinate synthase: aroB (EAE_05160).
3. 3-Dehydroquinate <=> 3-Dehydroshikimate. 3-Dehydroquinate <=> 3-Dehydroshikimate + H2O (R03084, EC 4.2.1.10). Catalysed by 3-dehydroquinate dehydratase I: EAE_11150; 3-dehydroquinate dehydratase II: EAE_04690.
4. 3-Dehydroshikimate <=> Shikimate. Shikimate + NADP+ <=> 3-Dehydroshikimate + NADPH + H+ (R02413, EC 1.1.1.25). Catalysed by shikimate dehydrogenase: aroE (EAE_04760).
5. Shikimate <=> Shikimate 3-phosphate. ATP + Shikimate <=> ADP + Shikimate 3-phosphate (R02412, EC 2.7.1.71). Catalysed by shikimate kinase: aroK (EAE_05165), aroL (EAE_12395).
6. Shikimate 3-phosphate <=> 5-O-(1-Carboxyvinyl)-3-phosphoshikimate. Phosphoenolpyruvate + Shikimate 3-phosphate <=> Orthophosphate + 5-O-(1-Carboxyvinyl)-3-phosphoshikimate (R03460, EC 2.5.1.19). Catalysed by 3-phosphoshikimate 1-carboxyvinyltransferase: EAE_15145.
7. 5-O-(1-Carboxyvinyl)-3-phosphoshikimate <=> Chorismate. 5-O-(1-Carboxyvinyl)-3-phosphoshikimate <=> Chorismate + Orthophosphate (R01714, EC 4.2.3.5). Catalysed by chorismate synthase: EAE_24645.

[Reaction sequence 29]
1. L-Aspartate <=> Iminoaspartate. L-Aspartate + Oxygen <=> Iminoaspartate + Hydrogen peroxide (R00481, EC 1.4.3.16). Catalysed by L-aspartate oxidase: EAE_00965. Alternatively: L-Aspartate + NAD+ <=> Iminoaspartate + NADH + H+ (R07410, EC 1.4.1.21). Catalysed by aspartate dehydrogenase: EAE_03000. Alternatively: L-Aspartate + NADP+ <=> Iminoaspartate + NADPH + H+ (R07407, EC 1.4.1.21). Catalysed by aspartate dehydrogenase: EAE_03000.
2. Iminoaspartate <=> Quinolinate. Quinolinate + 2 H2O + Orthophosphate <=> Iminoaspartate + Glycerone phosphate (R04292, EC 2.5.1.72). Catalysed by quinolinate synthase: EAE_14255.
3. Quinolinate <=> Nicotinate D-ribonucleotide. Nicotinate D-ribonucleotide + Diphosphate + CO2 <=> Quinolinate + 5-Phospho-alpha-D-ribose 1-diphosphate (R03348, EC 2.4.2.19). Catalysed by nicotinate-nucleotide pyrophosphorylase (carboxylating): EAE_11345.
4. Nicotinate D-ribonucleotide <=> Deamino-NAD+. ATP + Nicotinate D-ribonucleotide <=> Diphosphate + Deamino-NAD+ (R03005, EC 2.7.7.1, 2.7.7.18). Catalysed by nicotinate-nucleotide adenylyltransferase: nadD (EAE_13880); HTH-type transcriptional regulator, transcriptional repressor of NAD biosynthesis genes: EAE_10620.
5. Deamino-NAD+ <=> NAD+. ATP + Deamino-NAD+ + Ammonia <=> AMP + Diphosphate + NAD+ (R00189, EC 6.3.1.5). Catalysed by NAD+ synthase: nadE (EAE_21565).

[Reaction sequence 30]
1. D-Erythrose 4-phosphate <=> 4-Phospho-D-erythronate. D-Erythrose 4-phosphate + NAD+ + H2O <=> 4-Phospho-D-erythronate + NADH + H+ (R01825, EC 1.2.1.72). Catalysed by D-erythrose 4-phosphate dehydrogenase: EAE_02970.
2. 4-Phospho-D-erythronate <=> 2-Oxo-3-hydroxy-4-phosphobutanoate. 4-Phospho-D-erythronate + NAD+ <=> 2-Oxo-3-hydroxy-4-phosphobutanoate + NADH + H+ (R04210, EC 1.1.1.290). Catalysed by erythronate-4-phosphate dehydrogenase: EAE_24600.
3. 2-Oxo-3-hydroxy-4-phosphobutanoate <=> O-Phospho-4-hydroxy-L-threonine. O-Phospho-4-hydroxy-L-threonine + 2-Oxoglutarate <=> 2-Oxo-3-hydroxy-4-phosphobutanoate + L-Glutamate (R05085, EC 2.6.1.52). Catalysed by phosphoserine aminotransferase: EAE_15140.
4. O-Phospho-4-hydroxy-L-threonine <=> 2-Amino-3-oxo-4-phosphonooxybutyrate. O-Phospho-4-hydroxy-L-threonine + NAD+ <=> 2-Amino-3-oxo-4-phosphonooxybutyrate + NADH + H+ (R05681, EC 1.1.1.262). Catalysed by 4-hydroxythreonine-4-phosphate dehydrogenase: pdxA (EAE_11030).
5. 2-Amino-3-oxo-4-phosphonooxybutyrate <=> 3-Amino-2-oxopropyl phosphate. 2-Amino-3-oxo-4-phosphonooxybutyrate <=> 3-Amino-2-oxopropyl phosphate + CO2 (R07406, EC 1.1.1.262). Catalysed by 4-hydroxythreonine-4-phosphate dehydrogenase: pdxA.
6. 3-Amino-2-oxopropyl phosphate <=> Pyridoxine phosphate. 3-Amino-2-oxopropyl phosphate + 1-Deoxy-D-xylulose 5-phosphate <=> Pyridoxine phosphate + Orthophosphate + 2 H2O (R05838, EC 2.6.99.2). Catalysed by pyridoxine 5-phosphate synthase: EAE_00915.
7. Pyridoxine phosphate <=> Pyridoxal phosphate. Pyridoxine phosphate + Oxygen <=> Hydrogen peroxide + Pyridoxal phosphate (R00278, EC 1.4.3.5). Catalysed by pyridoxamine 5'-phosphate oxidase: EAE_17890.

[Reaction sequence 31]
1. L-Lysine <=> Cadaverine. L-Lysine <=> Cadaverine + CO2 (R00462, EC 4.1.1.18). Catalysed by lysine decarboxylase: EAE_11730, EAE_13250.
2. Cadaverine <=> 5-Aminopentanal. Cadaverine + 2-Oxoglutarate <=> 5-Aminopentanal + L-Glutamate (R12214, EC 2.6.1.82). Catalysed by putrescine aminotransferase: EAE_03880.
3. 5-Aminopentanal <=> 5-Aminopentanoate. 5-Aminopentanal + NAD+ + H2O <=> 5-Aminopentanoate + NADH + H+ (R12215, EC 1.2.1.19). Catalysed by aminobutyraldehyde dehydrogenase: EAE_20130.
4. 5-Aminopentanoate <=> 5-Oxopentanoate. 5-Aminopentanoate + 2-Oxoglutarate <=> 5-Oxopentanoate + L-Glutamate (R02274, EC 2.6.1.48). Catalysed by 4-aminobutyrate aminotransferase / (S)-3-amino-2-methylpropionate transaminase / 5-aminovalerate transaminase: EAE_12070.
5. 5-Oxopentanoate <=> Glutarate. 5-Oxopentanoate + NAD+ + H2O <=> Glutarate + NADH + H+ (R02401, EC 1.2.1.20). Catalysed by succinate-semialdehyde dehydrogenase / glutarate-semialdehyde dehydrogenase: EAE_10240, gabD (EAE_12075), EAE_15880.
6. Glutarate + 2-Oxoglutarate <=> (S)-2-Hydroxyglutarate + Succinate. Glutarate + 2-Oxoglutarate + Oxygen <=> (S)-2-Hydroxyglutarate + Succinate + CO2 (R12216, EC 1.14.11.64). Catalysed by glutarate dioxygenase: EAE_12085.
7. (S)-2-Hydroxyglutarate <=> 2-Oxoglutarate. (S)-2-Hydroxyglutarate + Quinone <=> 2-Oxoglutarate + Hydroquinone (R12217, EC 1.1.5.13). Catalysed by (S)-2-hydroxyglutarate dehydrogenase: EAE_12080.

[Reaction sequence 32]
1. D-Fructose 6-phosphate <=> D-Glucosamine 6-phosphate. L-Glutamine + D-Fructose 6-phosphate <=> L-Glutamate + D-Glucosamine 6-phosphate (R00768, EC 2.6.1.16). Catalysed by glutamine---fructose-6-phosphate transaminase (isomerizing): EAE_07150.
2. D-Glucosamine 6-phosphate <=> alpha-D-Glucosamine 1-phosphate. alpha-D-Glucosamine 1-phosphate <=> D-Glucosamine 6-phosphate (R02060, EC 5.4.2.10). Catalysed by phosphoglucosamine mutase: glmM (EAE_04315).
3. alpha-D-Glucosamine 1-phosphate <=> N-Acetyl-alpha-D-glucosamine 1-phosphate. Acetyl-CoA + alpha-D-Glucosamine 1-phosphate <=> CoA + N-Acetyl-alpha-D-glucosamine 1-phosphate (R05332, EC 2.3.1.157). Catalysed by bifunctional UDP-N-acetylglucosamine pyrophosphorylase / glucosamine-1-phosphate N-acetyltransferase: glmU (EAE_07155).
4. N-Acetyl-alpha-D-glucosamine 1-phosphate <=> UDP-N-acetyl-alpha-D-glucosamine. UTP + N-Acetyl-alpha-D-glucosamine 1-phosphate <=> Diphosphate + UDP-N-acetyl-alpha-D-glucosamine (R00416, EC 2.7.7.23). Catalysed by bifunctional UDP-N-acetylglucosamine pyrophosphorylase / glucosamine-1-phosphate N-acetyltransferase: glmU.
5. UDP-N-acetyl-alpha-D-glucosamine <=> UDP-N-acetyl-3-(1-carboxyvinyl)-D-glucosamine. Phosphoenolpyruvate + UDP-N-acetyl-alpha-D-glucosamine <=> UDP-N-acetyl-3-(1-carboxyvinyl)-D-glucosamine + Orthophosphate (R00660, EC 2.5.1.7). Catalysed by UDP-N-acetylglucosamine 1-carboxyvinyltransferase: EAE_04380.
6. UDP-N-acetyl-3-(1-carboxyvinyl)-D-glucosamine <=> UDP-N-acetylmuramate. UDP-N-acetylmuramate + NAD+ <=> UDP-N-acetyl-3-(1-carboxyvinyl)-D-glucosamine + NADH + H+ (R03191, EC 1.3.1.98). Catalysed by UDP-N-acetylmuramate dehydrogenase: murB (EAE_08075). Alternatively: UDP-N-acetylmuramate + NADP+ <=> UDP-N-acetyl-3-(1-carboxyvinyl)-D-glucosamine + NADPH + H+ (R03192, EC 1.3.1.98). Catalysed by UDP-N-acetylmuramate dehydrogenase: murB.

[Reaction sequence 33]
1. Chorismate <=> Anthranilate. Chorismate + Ammonia <=> Anthranilate + Pyruvate + H2O (R00985, EC 4.1.3.27). Catalysed by anthranilate synthase component I: EAE_21415; anthranilate synthase/phosphoribosyltransferase: EAE_21420. Alternatively: Chorismate + L-Glutamine <=> Anthranilate + Pyruvate + L-Glutamate (R00986, EC 4.1.3.27). Catalysed by anthranilate synthase component I: EAE_21415; anthranilate synthase/phosphoribosyltransferase: EAE_21420.
2. Anthranilate <=> N-(5-Phospho-D-ribosyl)anthranilate. N-(5-Phospho-D-ribosyl)anthranilate + Diphosphate <=> Anthranilate + 5-Phospho-alpha-D-ribose 1-diphosphate (R01073, EC 2.4.2.18). Catalysed by anthranilate synthase/phosphoribosyltransferase: EAE_21420.
3. N-(5-Phospho-D-ribosyl)anthranilate <=> 1-(2-Carboxyphenylamino)-1-deoxy-D-ribulose 5-phosphate (R03509, EC 5.3.1.24). Catalysed by indole-3-glycerol phosphate synthase / phosphoribosylanthranilate isomerase: EAE_21425.
4. 1-(2-Carboxyphenylamino)-1-deoxy-D-ribulose 5-phosphate <=> Indoleglycerol phosphate. 1-(2-Carboxyphenylamino)-1-deoxy-D-ribulose 5-phosphate <=> Indoleglycerol phosphate + CO2 + H2O (R03508, EC 4.1.1.48). Catalysed by indole-3-glycerol phosphate synthase / phosphoribosylanthranilate isomerase: EAE_21425.
5. Indoleglycerol phosphate <=> L-Tryptophan. L-Serine + Indoleglycerol phosphate <=> L-Tryptophan + D-Glyceraldehyde 3-phosphate + H2O (R02722, EC 4.2.1.20). Catalysed by tryptophan synthase alpha chain: trpA (EAE_21435); tryptophan synthase beta chain: EAE_21430.

[Reaction sequence 34]
1. L-Glutamine <=> Carbamoyl phosphate. 2 ATP + L-Glutamine + HCO3- + H2O <=> 2 ADP + Orthophosphate + L-Glutamate + Carbamoyl phosphate (R00575, EC 6.3.5.5). Catalysed by carbamoyl-phosphate synthase large subunit: carB (EAE_10985); carbamoyl-phosphate synthase small subunit: EAE_10980.
2. Carbamoyl phosphate <=> N-Carbamoyl-L-aspartate. Carbamoyl phosphate + L-Aspartate <=> Orthophosphate + N-Carbamoyl-L-aspartate (R01397, EC 2.1.3.2). Catalysed by aspartate carbamoyltransferase catalytic subunit: pyrB (EAE_09725); aspartate carbamoyltransferase regulatory subunit: EAE_09720.
3. N-Carbamoyl-L-aspartate <=> (S)-Dihydroorotate. (S)-Dihydroorotate + H2O <=> N-Carbamoyl-L-aspartate (R01993, EC 3.5.2.3). Catalysed by dihydroorotase: EAE_09635, EAE_16290.
4. (S)-Dihydroorotate <=> Orotate. (S)-Dihydroorotate + Quinone <=> Orotate + Hydroquinone (R01868, EC 1.3.5.2). Catalysed by dihydroorotate dehydrogenase: EAE_15290.
5. Orotate + 5-Phospho-alpha-D-ribose 1-diphosphate <=> Orotidine 5'-phosphate. Orotidine 5'-phosphate + Diphosphate <=> Orotate + 5-Phospho-alpha-D-ribose 1-diphosphate (R01870, EC 2.4.2.10). Catalysed by orotate phosphoribosyltransferase: EAE_06410.
6. Orotidine 5'-phosphate <=> UMP. Orotidine 5'-phosphate <=> UMP + CO2 (R00965, EC 4.1.1.23). Catalysed by orotidine-5'-phosphate decarboxylase: EAE_21305.

[Reaction sequence 35]
1. Acetyl-CoA + Oxaloacetate <=> Citrate. Reaction R00351 (gltA), as in step 1 of reaction sequence 4.
2. Citrate <=> cis-Aconitate. Reaction R01325 (EAE_10895, EAE_21330, EAE_11410), as in step 2 of reaction sequence 4.
3. cis-Aconitate <=> Isocitrate. Reaction R01900 (EAE_10895, EAE_21330, EAE_11410), as in step 2 of reaction sequence 4.
4. Isocitrate <=> Glyoxylate. Isocitrate <=> Succinate + Glyoxylate (R00479, EC 4.1.3.1). Catalysed by isocitrate/methylisocitrate lyase: EAE_08260.
5. Acetyl-CoA + Glyoxylate <=> (S)-Malate. (S)-Malate + CoA <=> Acetyl-CoA + H2O + Glyoxylate (R00472, EC 2.3.3.9). Catalysed by malate synthase: EAE_08255.
6. (S)-Malate <=> Oxaloacetate. Reaction R00342 (EAE_04590), as in step 10 of reaction sequence 4.

[Reaction sequence 36]
1. UDP-glucose <=> UDP-glucuronate. UDP-glucose + H2O + 2 NAD+ <=> UDP-glucuronate + 2 NADH + 2 H+ (R00286, EC 1.1.1.22). Catalysed by UDPglucose 6-dehydrogenase: EAE_23440.
2. UDP-glucuronate <=> UDP-L-Ara4O. UDP-glucuronate + NAD+ <=> UDP-L-Ara4O + CO2 + NADH + H+ (R07658, EC 1.1.1.305). Catalysed by UDP-4-amino-4-deoxy-L-arabinose formyltransferase / UDP-glucuronic acid dehydrogenase (UDP-4-keto-hexauronic acid decarboxylating): EAE_05690.
3. UDP-L-Ara4O <=> UDP-L-Ara4N. UDP-L-Ara4O + L-Glutamate <=> UDP-L-Ara4N + 2-Oxoglutarate (R07659, EC 2.6.1.87). Catalysed by UDP-4-amino-4-deoxy-L-arabinose-oxoglutarate aminotransferase: EAE_05700.
4. UDP-L-Ara4N <=> UDP-L-Ara4FN. 10-Formyltetrahydrofolate + UDP-L-Ara4N <=> Tetrahydrofolate + UDP-L-Ara4FN (R07660, EC 2.1.2.13). Catalysed by UDP-4-amino-4-deoxy-L-arabinose formyltransferase / UDP-glucuronic acid dehydrogenase (UDP-4-keto-hexauronic acid decarboxylating): EAE_05690.
5. UDP-L-Ara4FN <=> Undecaprenyl phosphate alpha-L-Ara4FN. UDP-L-Ara4FN + di-trans,poly-cis-Undecaprenyl phosphate <=> Undecaprenyl phosphate alpha-L-Ara4FN + UDP (R07661, EC 2.4.2.53). Catalysed by undecaprenyl-phosphate 4-deoxy-4-formamido-L-arabinose transferase: EAE_05695.
6. Undecaprenyl phosphate alpha-L-Ara4FN <=> Undecaprenyl phosphate alpha-L-Ara4N. Undecaprenyl phosphate alpha-L-Ara4FN + H2O <=> Undecaprenyl phosphate alpha-L-Ara4N + Formate (R07662, EC 3.5.1.-). Catalysed by undecaprenyl phosphate-alpha-L-ara4FN deformylase: EAE_05685.

[Reaction sequence 37]
1. UDP <=> dUDP. Reaction R02018 (EAE_01425, EAE_24240, nrdF, nrdB), as in step 7 of reaction sequence 22.
2. dUDP <=> dUTP. Reaction R02331 (ndk), as in step 8 of reaction sequence 22.
3. dUTP <=> dUMP. dUTP + H2O <=> dUMP + Diphosphate (R02100, EC 3.6.1.23). Catalysed by dUTP diphosphatase: dut (EAE_06400).
4. dUMP <=> dTMP. dUMP + 5,10-Methylenetetrahydrofolate <=> Dihydrofolate + dTMP (R02101, EC 2.1.1.45). Catalysed by thymidylate synthase: thyA (EAE_02135).
5. dTMP <=> dTDP. ATP + dTMP <=> ADP + dTDP (R02094, EC 2.7.4.9). Catalysed by dTMP kinase: tmk (EAE_16400).
6. dTDP <=> dTTP. ATP + dTDP <=> ADP + dTTP (R02093, EC 2.7.4.6). Catalysed by nucleoside-diphosphate kinase: ndk.

[Reaction sequence 38]
1. L-Glutamate <=> N-Acetyl-L-glutamate. Acetyl-CoA + L-Glutamate <=> CoA + N-Acetyl-L-glutamate (R00259, EC 2.3.1.1). Catalysed by amino-acid N-acetyltransferase: EAE_02090.
2. N-Acetyl-L-glutamate <=> N-Acetyl-L-glutamate 5-phosphate. ATP + N-Acetyl-L-glutamate <=> ADP + N-Acetyl-L-glutamate 5-phosphate (R02649, EC 2.7.2.8). Catalysed by acetylglutamate kinase: EAE_07650.
3. N-Acetyl-L-glutamate 5-phosphate <=> N-Acetyl-L-glutamate 5-semialdehyde. N-Acetyl-L-glutamate 5-semialdehyde + Orthophosphate + NADP+ <=> N-Acetyl-L-glutamate 5-phosphate + NADPH + H+ (R03443, EC 1.2.1.38). Catalysed by N-acetyl-gamma-glutamyl-phosphate reductase: argC (EAE_07645).
4. N-Acetyl-L-glutamate 5-semialdehyde <=> N-Acetylornithine. N-Acetylornithine + 2-Oxoglutarate <=> N-Acetyl-L-glutamate 5-semialdehyde + L-Glutamate (R02283, EC 2.6.1.11). Catalysed by acetylornithine/N-succinyldiaminopimelate aminotransferase: argD.
5. N-Acetylornithine <=> L-Ornithine. N-Acetylornithine + H2O <=> Acetate + L-Ornithine (R00669, EC 3.5.1.16). Catalysed by acetylornithine deacetylase: EAE_03350, EAE_07640.

[Reaction sequence 39]
1. IMP <=> Xanthosine 5'-phosphate. IMP + NAD+ + H2O <=> Xanthosine 5'-phosphate + NADH + H+ (R01130, EC 1.1.1.205). Catalysed by IMP dehydrogenase: EAE_00665.
2. Xanthosine 5'-phosphate <=> GMP. ATP + Xanthosine 5'-phosphate + Ammonia <=> AMP + Diphosphate + GMP (R01230, EC 6.3.5.2). Catalysed by GMP synthase (glutamine-hydrolysing): EAE_00395, guaA (EAE_00660). Alternatively: ATP + Xanthosine 5'-phosphate + L-Glutamine + H2O <=> AMP + Diphosphate + GMP + L-Glutamate (R01231, EC 6.3.5.2). Catalysed by GMP synthase (glutamine-hydrolysing): EAE_00395, guaA.
3. GMP <=> GDP. ATP + GMP <=> ADP + GDP (R00332, EC 2.7.4.8). Catalysed by guanylate kinase: gmk (EAE_06435).
4. GDP <=> GTP. ATP + GDP <=> ADP + GTP (R00330, EC 2.7.4.6). Catalysed by nucleoside-diphosphate kinase: ndk.

[Reaction sequence 40]
1. UMP <=> UDP. ATP + UMP <=> ADP + UDP (R00158, EC 2.7.4.22). Catalysed by uridylate kinase: pyrH (EAE_11650).
2. UDP <=> UTP. ATP + UDP <=> ADP + UTP (R00156, EC 2.7.4.6). Catalysed by nucleoside-diphosphate kinase: ndk.
3. UTP <=> CTP. ATP + UTP + Ammonia <=> ADP + Orthophosphate + CTP (R00571, EC 6.3.4.2). Catalysed by CTP synthase: pyrG (EAE_01955). Alternatively: ATP + UTP + L-Glutamine + H2O <=> ADP + Orthophosphate + CTP + L-Glutamate (R00573, EC 6.3.4.2). Catalysed by CTP synthase: pyrG.
4. CTP <=> CDP. ATP + CDP <=> ADP + CTP (R00570, EC 2.7.4.6). Catalysed by nucleoside-diphosphate kinase: ndk.

[Reaction sequence 41]
1. Putrescine <=> gamma-L-Glutamylputrescine. ATP + L-Glutamate + Putrescine <=> ADP + Orthophosphate + gamma-L-Glutamylputrescine (R07414, EC 6.3.1.11). Catalysed by gamma-glutamylputrescine synthase: EAE_15935.
2. gamma-L-Glutamylputrescine <=> gamma-Glutamyl-gamma-aminobutyraldehyde. gamma-L-Glutamylputrescine + H2O + Oxygen <=> gamma-Glutamyl-gamma-aminobutyraldehyde + Ammonia + Hydrogen peroxide (R07415, EC 1.4.3.-). Catalysed by gamma-glutamylputrescine oxidase: EAE_13410, EAE_15915.
3. gamma-Glutamyl-gamma-aminobutyraldehyde <=> 4-(L-gamma-Glutamylamino)butanoate. gamma-Glutamyl-gamma-aminobutyraldehyde + NAD+ + H2O <=> 4-(L-gamma-Glutamylamino)butanoate + NADH + H+ (R07417, EC 1.2.1.99). Catalysed by 4-(gamma-glutamylamino)butanal dehydrogenase: EAE_03385, EAE_15920. Alternatively: gamma-Glutamyl-gamma-aminobutyraldehyde + NADP+ + H2O <=> 4-(L-gamma-Glutamylamino)butanoate + NADPH + H+ (R07418, EC 1.2.1.99). Catalysed by 4-(gamma-glutamylamino)butanal dehydrogenase: EAE_03385, EAE_15920.
4. 4-(L-gamma-Glutamylamino)butanoate <=> 4-Aminobutanoate. 4-(L-gamma-Glutamylamino)butanoate + H2O <=> 4-Aminobutanoate + L-Glutamate (R07419, EC 3.5.1.94). Catalysed by gamma-glutamyl-gamma-aminobutyrate hydrolase: puuD (EAE_15930).

[Reaction sequence 42]
1. D-Glucuronate <=> D-Fructuronate (R01482, EC 5.3.1.12). Catalysed by glucuronate isomerase: EAE_04000.
2. D-Fructuronate <=> D-Mannonate. D-Mannonate + NAD+ <=> D-Fructuronate + NADH + H+ (R02454, EC 1.1.1.57). Catalysed by fructuronate reductase: EAE_18435.
3. D-Mannonate <=> 2-Dehydro-3-deoxy-D-gluconate. D-Mannonate <=> 2-Dehydro-3-deoxy-D-gluconate + H2O (R05606, EC 4.2.1.8). Catalysed by mannonate dehydratase: EAE_18865, EAE_24050; mannonate dehydratase: EAE_18420.
4. 2-Dehydro-3-deoxy-D-gluconate <=> 2-Dehydro-3-deoxy-6-phospho-D-gluconate. ATP + 2-Dehydro-3-deoxy-D-gluconate <=> ADP + 2-Dehydro-3-deoxy-6-phospho-D-gluconate (R01541, EC 2.7.1.45). Catalysed by 2-dehydro-3-deoxygluconokinase: EAE_05890, EAE_06050.
5. 2-Dehydro-3-deoxy-6-phospho-D-gluconate <=> Pyruvate + D-Glyceraldehyde 3-phosphate. 2-Dehydro-3-deoxy-6-phospho-D-gluconate <=> D-Glyceraldehyde 3-phosphate + Pyruvate (R05605, EC 4.1.2.14). Catalysed by 2-dehydro-3-deoxyphosphogluconate aldolase / (4S)-4-hydroxy-2-oxoglutarate aldolase: EAE_22800; 2-dehydro-3-deoxy-phosphogluconate aldolase: EAE_10120.

[Reaction sequence 43]
1. Sedoheptulose 7-phosphate <=> D-glycero-beta-D-manno-Heptose 7-phosphate (R05645, EC 5.3.1.28). Catalysed by D-sedoheptulose 7-phosphate isomerase: gmhA (EAE_11875).
2. D-glycero-beta-D-manno-Heptose 7-phosphate <=> D-glycero-beta-D-manno-Heptose 1,7-bisphosphate. ATP + D-glycero-beta-D-manno-Heptose 7-phosphate <=> ADP + D-glycero-beta-D-manno-Heptose 1,7-bisphosphate (R05646, EC 2.7.1.167). Catalysed by D-beta-D-heptose 7-phosphate kinase / D-beta-D-heptose 1-phosphate adenosyltransferase: EAE_03630.
3. D-glycero-beta-D-manno-Heptose 1,7-bisphosphate <=> D-glycero-beta-D-manno-Heptose 1-phosphate. D-glycero-beta-D-manno-Heptose 1,7-bisphosphate + H2O <=> D-glycero-beta-D-manno-Heptose 1-phosphate + Orthophosphate (R05647, EC 3.1.3.82). Catalysed by D-glycero-D-manno-heptose 1,7-bisphosphate phosphatase: EAE_11800.
4. D-glycero-beta-D-manno-Heptose 1-phosphate <=> ADP-D-glycero-beta-D-manno-heptose. ATP + D-glycero-beta-D-manno-Heptose 1-phosphate <=> Diphosphate + ADP-D-glycero-beta-D-manno-heptose (R05644, EC 2.7.7.70). Catalysed by D-beta-D-heptose 7-phosphate kinase / D-beta-D-heptose 1-phosphate adenosyltransferase: EAE_03630.
5. ADP-D-glycero-beta-D-manno-heptose <=> ADP-L-glycero-beta-D-manno-heptose (R05176, EC 5.1.3.20). Catalysed by ADP-L-glycero-D-manno-heptose 6-epimerase: rfaD (EAE_06305).

[Reaction sequence 44]
1. L-Valine <=> 3-Methyl-2-oxobutanoic acid. Reaction R01214 (EAE_07720), as in step 5 of reaction sequence 7.
2. 3-Methyl-2-oxobutanoic acid <=> 2-Dehydropantoate. 5,10-Methylenetetrahydrofolate + 3-Methyl-2-oxobutanoic acid + H2O <=> Tetrahydrofolate + 2-Dehydropantoate (R01226, EC 2.1.2.11). Catalysed by 3-methyl-2-oxobutanoate hydroxymethyltransferase: panB (EAE_11495).
3. 2-Dehydropantoate <=> (R)-Pantoate. (R)-Pantoate + NADP+ <=> 2-Dehydropantoate + NADPH + H+ (R02472, EC 1.1.1.169). Catalysed by 2-dehydropantoate 2-reductase: EAE_12600, EAE_16640.
4. New starting compound: L-Aspartate <=> beta-Alanine. L-Aspartate <=> beta-Alanine + CO2 (R00489, EC 4.1.1.11). Catalysed by aspartate 1-decarboxylase: EAE_11485.
5. (R)-Pantoate + beta-Alanine <=> Pantothenate. ATP + (R)-Pantoate + beta-Alanine <=> AMP + Diphosphate + Pantothenate (R02473, EC 6.3.2.1). Catalysed by pantoate--beta-alanine ligase: panC (EAE_11490).

[Reaction sequence 45]
1. Pantothenate <=> D-4'-Phosphopantothenate. ATP + Pantothenate <=> ADP + D-4'-Phosphopantothenate (R03018, EC 2.7.1.33). Catalysed by type I pantothenate kinase: EAE_08085.
2. D-4'-Phosphopantothenate <=> (R)-4'-Phosphopantothenoyl-L-cysteine. CTP + D-4'-Phosphopantothenate + L-Cysteine <=> CMP + Diphosphate + (R)-4'-Phosphopantothenoyl-L-cysteine (R04231, EC 6.3.2.5). Catalysed by phosphopantothenoylcysteine decarboxylase / phosphopantothenate---cysteine ligase: EAE_06395.
3. (R)-4'-Phosphopantothenoyl-L-cysteine <=> Pantetheine 4'-phosphate. (R)-4'-Phosphopantothenoyl-L-cysteine <=> Pantetheine 4'-phosphate + CO2 (R03269, EC 4.1.1.36). Catalysed by phosphopantothenoylcysteine decarboxylase / phosphopantothenate---cysteine ligase: EAE_06395.
4. Pantetheine 4'-phosphate <=> Dephospho-CoA. ATP + Pantetheine 4'-phosphate <=> Diphosphate + Dephospho-CoA (R03035, EC 2.7.7.3). Catalysed by pantetheine-phosphate adenylyltransferase: coaD (EAE_06370).
5. Dephospho-CoA <=> CoA. ATP + Dephospho-CoA <=> ADP + CoA (R00130, EC 2.7.1.24). Catalysed by dephospho-CoA kinase: coaE (EAE_11320).

[Reaction sequence 46]
1. Pimeloyl-[acyl-carrier protein] <=> 8-Amino-7-oxononanoate. Pimeloyl-[acyl-carrier protein] + L-Alanine <=> 8-Amino-7-oxononanoate + Acyl-carrier protein + CO2 (R10124, EC 2.3.1.47). Catalysed by 8-amino-7-oxononanoate synthase: EAE_14450.
2. New starting compound: Pimeloyl-CoA <=> 8-Amino-7-oxononanoate. Pimeloyl-CoA + L-Alanine <=> 8-Amino-7-oxononanoate + CoA + CO2 (R03210, EC 2.3.1.47). Catalysed by 8-amino-7-oxononanoate synthase: EAE_14450.
3. 8-Amino-7-oxononanoate <=> 7,8-Diaminononanoate. S-Adenosyl-L-methionine + 8-Amino-7-oxononanoate <=> S-Adenosyl-4-methylthio-2-oxobutanoate + 7,8-Diaminononanoate (R03231, EC 2.6.1.62). Catalysed by adenosylmethionine---8-amino-7-oxononanoate aminotransferase: EAE_14440.
4. 7,8-Diaminononanoate <=> Dethiobiotin. ATP + 7,8-Diaminononanoate + CO2 <=> ADP + Orthophosphate + Dethiobiotin (R03182, EC 6.3.3.3). Catalysed by dethiobiotin synthetase: bioD (EAE_14460), EAE_18360.
5. Dethiobiotin <=> Biotin. Dethiobiotin + Sulfur donor + 2 S-Adenosyl-L-methionine + 2 e- + 2 H+ <=> Biotin + 2 L-Methionine + 2 5'-Deoxyadenosine (R01078, EC 2.8.1.6). Catalysed by biotin synthase: EAE_14445.

[Reaction sequence 47]
1. 3,4-Dihydroxyphenylacetate <=> 2-Hydroxy-5-carboxymethylmuconate semialdehyde. 3,4-Dihydroxyphenylacetate + Oxygen <=> 2-Hydroxy-5-carboxymethylmuconate semialdehyde (R03303, EC 1.13.11.15). Catalysed by 3,4-dihydroxyphenylacetate 2,3-dioxygenase: EAE_10345.
2. 2-Hydroxy-5-carboxymethylmuconate semialdehyde <=> 5-Carboxymethyl-2-hydroxymuconate. 2-Hydroxy-5-carboxymethylmuconate semialdehyde + NAD+ + H2O <=> 5-Carboxymethyl-2-hydroxymuconate + NADH + H+ (R04418, EC 1.2.1.60). Catalysed by 5-carboxymethyl-2-hydroxymuconic-semialdehyde dehydrogenase: EAE_10350.
3. 5-Carboxymethyl-2-hydroxymuconate <=> 5-Carboxy-2-oxohept-3-enedioate (R04379, EC 5.3.3.10). Catalysed by 5-carboxymethyl-2-hydroxymuconate isomerase: EAE_10340.
4. 5-Carboxy-2-oxohept-3-enedioate <=> 2-Hydroxyhepta-2,4-dienedioate. 5-Carboxy-2-oxohept-3-enedioate <=> 2-Hydroxyhepta-2,4-dienedioate + CO2 (R04380, EC 4.1.1.68). Catalysed by 5-oxopent-3-ene-1,2,5-tricarboxylate decarboxylase / 2-hydroxyhepta-2,4-diene-1,7-dioate isomerase: EAE_10355, EAE_10360.
5. 2-Hydroxyhepta-2,4-dienedioate <=> 2-Oxohept-3-enedioate. 2-Oxohept-3-enedioate <=> 2-Hydroxyhepta-2,4-dienedioate (R04134, EC 5.3.3.-). Catalysed by 5-oxopent-3-ene-1,2,5-tricarboxylate decarboxylase / 2-hydroxyhepta-2,4-diene-1,7-dioate isomerase: EAE_10355, EAE_10360.

[Reaction sequence 48]
1. Ascorbate <=> L-Ascorbate 6-phosphate. Protein N(pi)-phospho-L-histidine + Ascorbate <=> Protein histidine + L-Ascorbate 6-phosphate (R07671, EC 2.7.1.194). Catalysed by ascorbate PTS system EIIA or EIIAB component: EAE_09410, EAE_20820; ascorbate PTS system EIIB component: EAE_09405, EAE_20815; ascorbate PTS system EIIC component: ulaA (EAE_09400), ulaA (EAE_20810).
2. L-Ascorbate 6-phosphate <=> 3-Dehydro-L-gulonate 6-phosphate. L-Ascorbate 6-phosphate + H2O <=> 3-Dehydro-L-gulonate 6-phosphate (R07677, EC 3.1.1.-). Catalysed by L-ascorbate 6-phosphate lactonase: EAE_09395.
3. 3-Dehydro-L-gulonate 6-phosphate <=> L-Xylulose 5-phosphate. 3-Dehydro-L-gulonate 6-phosphate + H+ <=> L-Xylulose 5-phosphate + CO2 (R07125, EC 4.1.1.85). Catalysed by 3-dehydro-L-gulonate-6-phosphate decarboxylase: ulaD (EAE_09415).
4. L-Xylulose 5-phosphate <=> L-Ribulose 5-phosphate. L-Ribulose 5-phosphate <=> L-Xylulose 5-phosphate (R03244, EC 5.1.3.22). Catalysed by L-ribulose-5-phosphate 3-epimerase: EAE_09420.
5. L-Ribulose 5-phosphate <=> D-Xylulose 5-phosphate (R05850, EC 5.1.3.4). Catalysed by L-ribulose-5-phosphate 4-epimerase: sgaE (EAE_09425), araD (EAE_11085).

[Reaction sequence 49]
1. D-Galactonate <=> 2-Dehydro-3-deoxy-D-galactonate. D-Galactonate <=> 2-Dehydro-3-deoxy-D-galactonate + H2O (R03033, EC 4.2.1.6). Catalysed by galactonate dehydratase: EAE_06985.
2. 2-Dehydro-3-deoxy-D-galactonate <=> 2-Dehydro-3-deoxy-6-phospho-D-galactonate. ATP + 2-Dehydro-3-deoxy-D-galactonate <=> ADP + 2-Dehydro-3-deoxy-6-phospho-D-galactonate (R03387, EC 2.7.1.58). Catalysed by 2-dehydro-3-deoxygalactonokinase: EAE_06995, EAE_10435.
3. 2-Dehydro-3-deoxy-6-phospho-D-galactonate <=> D-Glyceraldehyde 3-phosphate. 2-Dehydro-3-deoxy-6-phospho-D-galactonate <=> Pyruvate + D-Glyceraldehyde 3-phosphate (R01064, EC 4.1.2.21). Catalysed by 2-dehydro-3-deoxyphosphogalactonate aldolase: EAE_06990, EAE_10440.
4. D-Glyceraldehyde 3-phosphate <=> 3-Phospho-D-glyceroyl phosphate. Reaction R01061 (EAE_20370, gapA), as in step 6 of reaction sequence 12.

This pathway is Metabolic pathways - Klebsiella aerogenes KCTC 2190.
KEGG pathway eae01100
